Pathway: Vancomycin resistance - Candidatus Endomicrobiellum trichonymphae Rs-D17
KEGG pathway eti01502
Organism: Candidatus Endomicrobiellum trichonymphae Rs-D17 (Prokaryotes > Bacteria > Elusimicrobiota > Endomicrobiellum)
Genes are placed on KEGG's reference pathway by orthology. The organism may not use every step.
Only part of this genome's gene assignments is listed here.
Class: Human Diseases > Drug resistance: antimicrobial

Genes
* mraY (RSTT_158): phospho-N-acetylmuramoyl-pentapeptide-transferase [K01000; EC 2.7.8.13]
* alr (RSTT_338): alanine racemase [K01775; EC 5.1.1.1]
* ddlA (RSTT_597): D-alanine-D-alanine ligase [K01921; EC 6.3.2.4]
* murF (RSTT_157): UDP-N-acetylmuramoyl-tripeptide-D-alanyl-D-alanine ligase [K01929; EC 6.3.2.10]
* murG (RSTT_475): UDP-N-acetylglucosamine:LPS N-acetylglucosamine transferase [K02563; EC 2.4.1.227]
